Path2Models BMID000000142762: Pentose phosphate pathway
Organism: Neisseria meningitidis serogroup C (strain 8013)
19 reactions and 16 genes.
The model assigns no subsystems; reactions are grouped by the KEGG pathway of their KEGG reaction, so a group may be only a fragment of its pathway. Arrows are two-way because the pipeline did not curate directions.

1. D-fructose-1,6-bisphosphate D-glyceraldehyde-3-phosphate-lyase (glycerone-phosphate-forming) (MNXR2184_i), EC 4.1.2.13
   D-fructofuranose 1,6-bisphosphate(4-) <=> D-glyceraldehyde 3-phosphate + glycerone phosphate  (intracellular)
   Genes: NMV_2059
   KEGG R01068, R01070

2. 2-dehydro-3-deoxy-D-gluconate-6-phosphate D-glyceraldehyde-3-phosphate-lyase (MNXR1488_i), EC 4.1.2.-, 4.1.2.14
   pyruvate + D-glyceraldehyde 3-phosphate <=> 2-dehydro-3-deoxy-6-phosphonato-D-gluconate(3-)  (intracellular)
   Genes: NMV_1000
   KEGG R05605

3. 6-Phospho-D-gluconate hydro-lyase(2-dehydro-3-deoxy-6-phospho-D-gluconate-forming) (MNXR1874_i), EC 4.2.1.12
   H2O + 2-dehydro-3-deoxy-6-phosphonato-D-gluconate(3-) <=> 6-phosphonatooxy-D-gluconate  (intracellular)
   Genes: NMV_1001
   KEGG R02036

4. 6-phospho-D-gluconate:NADP+ 2-oxidoreductase (decarboxylating) (MNXR2793_i), EC 1.1.1.-, 1.1.1.44
   CO(2) + D-ribulose 5-phosphate(2-) + NADPH <=> 6-phosphonatooxy-D-gluconate + NADP(+)  (intracellular)
   Genes: NMV_0016
   KEGG R01528

5. 6-Phospho-D-glucono-1,5-lactone lactonohydrolase (MNXR4190_i), EC 3.1.1.31
   H2O + 6-O-phosphono-D-glucono-1,5-lactone <=> H(+) + 6-phosphonatooxy-D-gluconate  (intracellular)
   Genes: NMV_1003
   KEGG R02035

6. ATP:D-Gluconate 6-phosphotransferase (MNXR2794_i), EC 2.7.1.12
   H(+) + 6-phosphonatooxy-D-gluconate + ADP <=> ATP + D-gluconate  (intracellular)
   Genes: NMV_2231
   KEGG R01737

7. D-glucose-6-phosphate:NADP+ 1-oxidoreductase (MNXR2456_i), EC 1.1.1.49
   H(+) + 6-O-phosphono-D-glucono-1,5-lactone + NADPH <=> NADP(+) + beta-D-glucose 6-phosphate(2-)  (intracellular)
   Genes: NMV_1002
   KEGG R00835, R02736

8. alpha-D-Glucose 6-phosphate ketol-isomerase (MNXR6501_i), EC 5.1.3.15, 5.3.1.9
   alpha-D-glucose 6-phosphate(2-) <=> beta-D-glucose 6-phosphate(2-)  (intracellular)
   Genes: NMV_0369 or NMV_1006
   KEGG R02739

9. Sedoheptulose-7-phosphate:D-glyceraldehyde-3-phosphate glycolaldehyde transferase (MNXR56324_i), EC 2.2.1.1
   sedoheptulose 7-phosphate(2-) + D-glyceraldehyde 3-phosphate <=> D-xylulose 5-phosphate(2-) + D-ribose 5-phosphate  (intracellular)
   Genes: NMV_0929
   KEGG R01641

10. ATP:D-ribose-5-phosphate diphosphotransferase (MNXR55861_i), EC 2.7.6.1
   H(+) + AMP + 5-phosphoribosyl diphosphate <=> ATP + D-ribose 5-phosphate  (intracellular)
   Genes: NMV_1525
   KEGG R01049

11. D-ribose-5-phosphate aldose-ketose-isomerase (MNXR55894_i), EC 5.3.1.20, 5.3.1.6
   D-ribulose 5-phosphate(2-) <=> D-ribose 5-phosphate  (intracellular)
   Genes: NMV_0882
   KEGG R01056

12. D-Ribose 1,5-phosphomutase (MNXR55844_i), EC 5.4.2.2, 5.4.2.7
   alpha-D-ribose 1-phosphate(2-) <=> D-ribose 5-phosphate  (intracellular)
   Genes: NMV_1606
   KEGG R01057

13. D-Ribulose-5-phosphate 3-epimerase (MNXR4653_i), EC 5.1.3.1
   D-xylulose 5-phosphate(2-) <=> D-ribulose 5-phosphate(2-)  (intracellular)
   Genes: NMV_1185
   KEGG R01529

14. D-Fructose 6-phosphate:D-glyceraldehyde-3-phosphate glycolaldehyde transferase (MNXR35646_i), EC 2.2.1.1
   D-xylulose 5-phosphate(2-) + D-erythrose 4-phosphate(2-) <=> D-glyceraldehyde 3-phosphate + beta-D-fructofuranose 6-phosphate(2-)  (intracellular)
   Genes: NMV_0929
   KEGG R01067, R01830

15. sedoheptulose-7-phosphate:D-glyceraldehyde-3-phosphate glyceronetransferase (MNXR35645_i), EC 2.2.1.2
   D-erythrose 4-phosphate(2-) + beta-D-fructofuranose 6-phosphate(2-) <=> sedoheptulose 7-phosphate(2-) + D-glyceraldehyde 3-phosphate  (intracellular)
   Genes: NMV_0388
   KEGG R01827, R08575

16. D-Fructose-1,6-bisphosphate 1-phosphohydrolase (MNXR39683_i), EC 3.1.3.11
   H2O + D-fructofuranose 1,6-bisphosphate(4-) <=> beta-D-fructofuranose 6-phosphate(2-) + phosphate  (intracellular)
   Genes: NMV_1335
   KEGG R00762, R04780

17. alpha-D-Glucose 6-phosphate ketol-isomerase (MNXR35757_i), EC 5.3.1.9
   beta-D-fructofuranose 6-phosphate(2-) <=> alpha-D-glucose 6-phosphate(2-)  (intracellular)
   Genes: NMV_0369 or NMV_1006
   KEGG R02740

18. ATP:D-fructose-6-phosphate 1-phosphotransferase (MNXR39694_i), EC 2.7.1.11
   H(+) + D-fructofuranose 1,6-bisphosphate(4-) + ADP <=> ATP + beta-D-fructofuranose 6-phosphate(2-)  (intracellular)
   Genes: NMV_1335
   KEGG R00756, R04779

19. ADP:D-fructose-6-phosphate 1-phosphotransferase (MNXR39702_i), EC 2.7.1.146
   H(+) + AMP + D-fructofuranose 1,6-bisphosphate(4-) <=> ADP + beta-D-fructofuranose 6-phosphate(2-)  (intracellular)
   Genes: NMV_1335
   KEGG R05805, R09084

Genes: NMV_2059, NMV_1335, NMV_0369, NMV_1006, NMV_1000, NMV_1525, NMV_0929, NMV_0882, NMV_1185, NMV_0016, NMV_1003, NMV_1002, NMV_1001, NMV_2231, NMV_0388, NMV_1606